# Cardiolipin Biosynthesis CL(i-15:0/i-15:0/i-18:0/22:0) (PW452002)

Organism: Homo sapiens
Category: Metabolic

## Description
Cardiolipin (CL) is an important component of the inner mitochondrial membrane where it constitutes about 20% of the total lipid composition. It is essential for the optimal function of numerous enzymes that are involved in mitochondrial energy metabolism (Wikipedia). Cardiolipin biosynthesis occurs mainly in the mitochondria, but there also exists an alternative synthesis route for CDP-diacylglycerol that takes place in the endoplasmic reticulum. This second route may supplement this pathway. All membrane-localized enzymes are coloured dark green in the image. First, dihydroxyacetone phosphate (or glycerone phosphate) from glycolysis is used by the cytosolic enzyme glycerol-3-phosphate dehydrogenase [NAD(+)] to synthesize sn-glycerol 3-phosphate. Second, the mitochondrial outer membrane enzyme glycerol-3-phosphate acyltransferase esterifies an acyl-group to the sn-1 position of sn-glycerol 3-phosphate to form 1-acyl-sn-glycerol 3-phosphate (lysophosphatidic acid or LPA). Third, the enzyme 1-acyl-sn-glycerol-3-phosphate acyltransferase converts LPA into phosphatidic acid (PA or 1,2-diacyl-sn-glycerol 3-phosphate) by esterifying an acyl-group to the sn-2 position of the glycerol backbone. PA is then transferred to the inner mitochondrial membrane to continue cardiolipin synthesis. Fourth, magnesium-dependent phosphatidate cytidylyltransferase catalyzes the conversion of PA into CDP-diacylglycerol. Fifth, CDP-diacylglycerol--glycerol-3-phosphate 3-phosphatidyltransferase synthesizes phosphatidylglycerophosphate (PGP). Sixth, phosphatidylglycerophosphatase and protein-tyrosine phosphatase dephosphorylates PGP to form phosphatidylglycerol (PG). Last, cardiolipin synthase catalyzes the synthesis of cardiolipin by transferring a phosphatidyl group from a second CDP-diacylglycerol to PG. It requires a divalent metal cation cofactor.

## Reactions among these elements
1. Dihydroxyacetone phosphate + NADH => Glycerol 3-phosphate + NAD; catalysed by Glycerol-3-phosphate dehydrogenase [NAD(+)], cytoplasmic (GPD1)
2. Isopentadecanoyl-CoA + Glycerol 3-phosphate => Coenzyme A + LysoPA(i-15:0/0:0); catalysed by Glycerol-3-phosphate acyltransferase

## Proteins
Glycerol-3-phosphate dehydrogenase [NAD(+)], cytoplasmic (GPD1, P21695); 1-Acyl-sn-glycerol-3-phosphate acyltransferase epsilon (AGPAT5, Q9NUQ2); Phosphatidate cytidylyltransferase 2 (CDS2, O95674); CDP-diacylglycerol--glycerol-3-phosphate 3-phosphatidyltransferase, mitochondrial (PGS1, Q32NB8); Phosphatidylglycerophosphatase and protein-tyrosine phosphatase 1 (PTPMT1, Q8WUK0); Cardiolipin synthase (CRLS1, Q9UJA2); Glycerol-3-phosphate acyltransferase

## Genes in the diagram
GPAM

## Metabolites
CDP-DG(i-15:0/i-15:0); Coenzyme A; Cytidine monophosphate; Cytidine triphosphate; Dihydroxyacetone phosphate; Glycerol 3-phosphate; Hydrogen Ion; Isopentadecanoyl-CoA; LysoPA(i-15:0/0:0); NAD; NADH; PA(i-15:0/i-15:0); PG(16:0/16:0); Phosphate; Pyrophosphate; Water

## References
PMID 16678169, PMID 21173190, PMID 22409430, PMID 16460752